One subsystem of SRR9220386.asm1 (Gibbons-Lab/2021_microbiome_course_data), a genome-scale metabolic model of an organism or community that the file does not name: 41 reactions and 26 genes.
The model file names no subsystems; reactions are grouped by the subsystem or pathway that their identifiers have in BiGG, VMH, KEGG or MetaCyc, so a group may be only a fragment of its pathway.

reaction | equation | compartment | EC | gene rule | PMID
3-hydroxyacyl-[acyl-carrier-protein] dehydratase (n-C8:0) | (R)-3-Hydroxyoctanoyl-[acyl-carrier protein] → H2O + Trans-Oct-2-enoyl-[acyl-carrier protein] | cytosol | 2.3.1.-, 2.3.1.85, 2.3.1.86, 4.2.1.58, 4.2.1.59, 4.2.1.61 | k141_47_21 | -
Enoyl-[acyl-carrier-protein] reductase (NADH) (n-C8:0) | H+ + Nicotinamide adenine dinucleotide - reduced + Trans-Oct-2-enoyl-[acyl-carrier protein] → Nicotinamide adenine dinucleotide + Octanoyl-ACP (n-C8:0ACP) | cytosol | 2.3.1.- | k141_55_28 | -
Fatty-acyl-ACP hydrolase | H2O + Octanoyl-ACP (n-C8:0ACP) → Acyl carrier protein + H+ + Octanoate (n-C8:0) | cytosol | 3.1.2.21 | - | -
Acyl-[acyl-carrier-protein] synthetase  (n-C14:1) | Acyl carrier protein + ATP + Tetradecenoate (n-C14:1) → AMP + Diphosphate + Cis-tetradec-7-enoyl-[acyl-carrier protein] (n-C14:1) | cytosol | 6.2.1.20 | k141_42_71 | -
Acyl-[acyl-carrier-protein] synthetase  (n-C16:1) | Acyl carrier protein + ATP + Hexadecenoate (n-C16:1) → AMP + Cis-hexadec-9-enoyl-[acyl-carrier protein] (n-C16:1) + Diphosphate | cytosol | - | k141_42_71 | -
Acyl-[acyl-carrier-protein] synthetase  (n-C12:0) | Acyl carrier protein + ATP + Dodecanoate (n-C12:0) → AMP + Dodecanoyl-ACP (n-C12:0ACP) + Diphosphate | cytosol | 6.2.1. | k141_42_71 | -
Acyl-[acyl-carrier-protein] synthetase  (n-C8:0) | Acyl carrier protein + ATP + Octanoate (n-C8:0) → AMP + Octanoyl-ACP (n-C8:0ACP) + Diphosphate | cytosol | 6.2.1. | k141_42_71 | -
Enoyl-[acyl-carrier-protein] reductase (NADPH) (n-C8:0) | H+ + Nicotinamide adenine dinucleotide phosphate - reduced + Trans-Oct-2-enoyl-[acyl-carrier protein] → Nicotinamide adenine dinucleotide phosphate + Octanoyl-ACP (n-C8:0ACP) | cytosol | 2.3.1.86 | k141_55_28 | -
D-alanine-D-alanine ligase (reversible) | 2 D-Alanine + ATP ⇌ ADP + D-Alanyl-D-alanine + H+ + Phosphate | cytosol | 6.3.2.4 | k141_2_14 | -
UDP-N-acetylmuramoyl-L-alanyl-D-glutamyl-meso-2,6-diaminopimeloyl-D-alanyl-D-alanine synthetase | D-Alanyl-D-alanine + ATP + UDP-N-acetylmuramoyl-L-alanyl-D-gamma-glutamyl-meso-2,6-diaminopimelate → ADP + H+ + Phosphate + UDP-N-acetylmuramoyl-L-alanyl-D-glutamyl-meso-2,6-diaminopimeloyl-D-alanyl-D-alanine | cytosol | 6.3.2.10 | k141_2_15 | -
Phospho-N-acetylmuramoyl-pentapeptide-transferase (meso-2,6-diaminopimelate) | Undecaprenyl phosphate + UDP-N-acetylmuramoyl-L-alanyl-D-glutamyl-meso-2,6-diaminopimeloyl-D-alanyl-D-alanine → Undecaprenyl-diphospho-N-acetylmuramoyl-L-alanyl-D-glutamyl-meso-2,6-diaminopimeloyl-D-alanyl-D-alanine + UMP | cytosol | 2.7.8.13 | k141_36_73 | -
UDP-N-acetylglucosamine-N-acetylmuramyl-(pentapeptide)pyrophosphoryl-undecaprenol N-acetylglucosamine transferase | UDP-N-acetyl-D-glucosamine + Undecaprenyl-diphospho-N-acetylmuramoyl-L-alanyl-D-glutamyl-meso-2,6-diaminopimeloyl-D-alanyl-D-alanine → H+ + Undecaprenyl-diphospho-N-acetylmuramoyl-(N-acetylglucosamine)-L-ala-D-glu-meso-2,6-diaminopimeloyl-D-ala-D-ala + UDP | cytosol | 2.4.1.227 | k141_36_71 | -
Fatty-acid-CoA ligase (dodecanoate transport via vectoral Co-A coupling) | ATP [cytosol] + Coenzyme A [cytosol] + Dodecanoate (n-C12:0) [periplasm] + H+ [periplasm] → AMP [cytosol] + Dodecanoyl-CoA (n-C12:0CoA) [cytosol] + H+ [cytosol] + Diphosphate [cytosol] | several | - | k141_36_115 or k141_55_186 | -
Fatty-acid-CoA thioesterase (dodecanoate) | Dodecanoyl-CoA (n-C12:0CoA) + H2O → Coenzyme A + Dodecanoate (n-C12:0) + H+ | cytosol | 3.1.2.2 | - | -
Fatty-acid-CoA ligase (tetradecanoate transport via vectoral Co-A coupling) | ATP [cytosol] + Coenzyme A [cytosol] + H+ [periplasm] + Tetradecanoate (n-C14:0) [periplasm] → AMP [cytosol] + H+ [cytosol] + Diphosphate [cytosol] + Tetradecanoyl-CoA (n-C14:0CoA) [cytosol] | several | - | k141_36_115 or k141_55_186 | -
Fatty-acid-CoA thioesterase (tetradecanoate) | H2O + Tetradecanoyl-CoA (n-C14:0CoA) → Coenzyme A + H+ + Tetradecanoate (n-C14:0) | cytosol | 3.1.2.2 | - | -
Fatty-acid-CoA ligase (tetradecenoate transport via vectoral Co-A coupling) | ATP [cytosol] + Coenzyme A [cytosol] + H+ [periplasm] + Tetradecenoate (n-C14:1) [periplasm] → AMP [cytosol] + H+ [cytosol] + Diphosphate [cytosol] + Tetradecenoyl-CoA (n-C14:1CoA) [cytosol] | several | - | k141_36_115 or k141_55_186 | -
Fatty-acid-CoA thioesterase (tetradecenoate) | H2O + Tetradecenoyl-CoA (n-C14:1CoA) → Coenzyme A + H+ + Tetradecenoate (n-C14:1) | cytosol | - | - | -
Fatty-acid-CoA ligase (hexadecanoate transport via vectoral Co-A coupling) | ATP [cytosol] + Coenzyme A [cytosol] + H+ [periplasm] + Hexadecanoate (n-C16:0) [periplasm] → AMP [cytosol] + H+ [cytosol] + Palmitoyl-CoA (n-C16:0CoA) [cytosol] + Diphosphate [cytosol] | several | - | k141_36_115 or k141_55_186 | -
Fatty-acid-CoA thioesterase (hexadecanoate) | H2O + Palmitoyl-CoA (n-C16:0CoA) → Coenzyme A + H+ + Hexadecanoate (n-C16:0) | cytosol | 3.1.2.2, 3.1.2.22 | - | -
Fatty-acid-CoA ligase (hexadecenoate transport via vectoral Co-A coupling) | ATP [cytosol] + Coenzyme A [cytosol] + H+ [periplasm] + Hexadecenoate (n-C16:1) [periplasm] → AMP [cytosol] + H+ [cytosol] + Hexadecenoyl-CoA (n-C16:1CoA) [cytosol] + Diphosphate [cytosol] | several | - | k141_36_115 or k141_55_186 | -
Fatty-acid-CoA thioesterase (hexadecenoate) | H2O + Hexadecenoyl-CoA (n-C16:1CoA) → Coenzyme A + H+ + Hexadecenoate (n-C16:1) | cytosol | - | - | -
Fatty-acid-CoA ligase (octadecanoate transport via vectoral Co-A coupling) | ATP [cytosol] + Coenzyme A [cytosol] + H+ [periplasm] + Octadecanoate (n-C18:0) [periplasm] → AMP [cytosol] + H+ [cytosol] + Diphosphate [cytosol] + Stearoyl-CoA (n-C18:0CoA) [cytosol] | several | - | k141_36_115 or k141_55_186 | -
Fatty-acid-CoA thioesterase (octadecanoate) | H2O + Stearoyl-CoA (n-C18:0CoA) → Coenzyme A + H+ + Octadecanoate (n-C18:0) | cytosol | 3.1.2.2 | - | -
Fatty-acid-CoA ligase (octadecenoate transport via vectoral Co-A coupling) | ATP [cytosol] + Coenzyme A [cytosol] + H+ [periplasm] + Octadecenoate (n-C18:1) [periplasm] → AMP [cytosol] + H+ [cytosol] + Octadecenoyl-CoA (n-C18:1CoA) [cytosol] + Diphosphate [cytosol] | several | - | k141_36_115 or k141_55_186 | -
Fatty-acid-CoA thioesterase (octadecenoate) | H2O + Octadecenoyl-CoA (n-C18:1CoA) → Coenzyme A + H+ + Octadecenoate (n-C18:1) | cytosol | - | - | -
Fatty-acid-CoA ligase (hexanoate transport via vectoral Co-A coupling) | ATP [cytosol] + Coenzyme A [cytosol] + H+ [periplasm] + Hexanoate (n-C6:0) [periplasm] → AMP [cytosol] + H+ [cytosol] + Hexanoyl-CoA (n-C6:0CoA) [cytosol] + Diphosphate [cytosol] | several | - | k141_36_115 or k141_55_186 | -
Glucosamine-1-phosphate N-acetyltransferase | Acetyl-CoA + D-Glucosamine 1-phosphate → N-Acetyl-D-glucosamine 1-phosphate + Coenzyme A + H+ | cytosol | 2.3.1.157, 2.3.1.4 | k141_6_39 | -
UDP-N-acetylglucosamine diphosphorylase | N-Acetyl-D-glucosamine 1-phosphate + H+ + UTP → Diphosphate + UDP-N-acetyl-D-glucosamine | cytosol | 2.7.7.23 | k141_6_39 | -
UDP-N-acetylglucosamine 1-carboxyvinyltransferase | Phosphoenolpyruvate + UDP-N-acetyl-D-glucosamine → Phosphate + UDP-N-acetyl-3-O-(1-carboxyvinyl)-D-glucosamine | cytosol | 2.5.1.7 | k141_10_100 or k141_25_23 | -
UDP-N-acetylenolpyruvoylglucosamine reductase | H+ + Nicotinamide adenine dinucleotide phosphate - reduced + UDP-N-acetyl-3-O-(1-carboxyvinyl)-D-glucosamine → Nicotinamide adenine dinucleotide phosphate + UDP-N-acetylmuramate | cytosol | 1.3.1.98 | k141_22_54 | -
UDP-N-acetylmuramoyl-L-alanine synthetase | L-Alanine + ATP + UDP-N-acetylmuramate → ADP + H+ + Phosphate + UDP-N-acetylmuramoyl-L-alanine | cytosol | 6.3.2.8 | k141_16_76 | -
UDP-N-acetylmuramoyl-L-alanyl-D-glutamate synthetase | ATP + D-Glutamate + UDP-N-acetylmuramoyl-L-alanine → ADP + H+ + Phosphate + UDP-N-acetylmuramoyl-L-alanyl-D-glutamate | cytosol | 6.3.2.9 | k141_36_72 | -
UDP-N-acetylmuramoyl-L-alanyl-D-glutamyl-meso-2,6-diaminopimelate synthetase | Meso-2,6-Diaminoheptanedioate + ATP + UDP-N-acetylmuramoyl-L-alanyl-D-glutamate → ADP + H+ + Phosphate + UDP-N-acetylmuramoyl-L-alanyl-D-gamma-glutamyl-meso-2,6-diaminopimelate | cytosol | 6.3.2.13 | k141_2_15 or k141_33_24 | -
UTP-glucose-1-phosphate uridylyltransferase (irreversible) | D-Glucose 1-phosphate + H+ + UTP → Diphosphate + UDPglucose | cytosol | 2.7.7.64, 2.7.7.9 | k141_10_131 or k141_36_37 or k141_44_31 or (k141_10_131 and k141_44_31) | -
Glutamine-fructose-6-phosphate transaminase | D-Fructose 6-phosphate + L-Glutamine → D-Glucosamine 6-phosphate + L-Glutamate | cytosol | 2.6.1.16 | k141_16_9 or k141_44_38 | -
Phosphoglucosamine mutase | D-Glucosamine 1-phosphate ⇌ D-Glucosamine 6-phosphate | cytosol | 5.4.2.10 | k141_16_6 | -
Glutamate racemase | D-Glutamate ⇌ L-Glutamate | cytosol | 5.1.1.3 | k141_55_22 | -
Myo-inositol 1-phosphatase | H2O + 1D-myo-Inositol 1-phosphate → Myo-Inositol + Phosphate | cytosol | 3.1.3.25 | k141_32_8 | -
Undecaprenyl-diphosphatase | H2O + Undecaprenyl diphosphate → H+ + Phosphate + Undecaprenyl phosphate | cytosol | - | k141_32_30 or k141_33_15 | -
Undecaprenyl-diphosphatase (periplasm) | H2O + Undecaprenyl diphosphate → H+ + Phosphate + Undecaprenyl phosphate | extracellular space | - | k141_32_30 | -

Subsystem: Cell Envelope Biosynthesis